# Metabolic pathways - Streptomyces mobaraensis (part 1 of 9)
KEGG pathway smob01100
Organism: Streptomyces mobaraensis (Prokaryotes > Bacteria > Actinomycetota > Streptomyces)
Derived from the reference map by orthology, which does not show that the pathway is active here.
Only part of this genome's gene assignments is listed here.
Class: Pathway map

beta-Oxidation (module M00087, complete in this genome):
Step 1: Palmitoyl-CoA <=> trans-Hexadec-2-enoyl-CoA. Palmitoyl-CoA + FAD <=> trans-Hexadec-2-enoyl-CoA + FADH2 (R01279, EC 1.3.8.7, 1.3.8.8). Catalysed by acyl-CoA dehydrogenase: J7W19_00745, J7W19_14410; long-chain-acyl-CoA dehydrogenase: J7W19_11345, J7W19_27085.
Step 2: trans-Hexadec-2-enoyl-CoA <=> (S)-3-Hydroxyhexadecanoyl-CoA. (S)-3-Hydroxyhexadecanoyl-CoA <=> trans-Hexadec-2-enoyl-CoA + H2O (R04738, EC 4.2.1.17). Catalysed by enoyl-CoA hydratase: J7W19_22690, J7W19_27720; 3-hydroxyacyl-CoA dehydrogenase / enoyl-CoA hydratase / 3-hydroxybutyryl-CoA epimerase: J7W19_27095.
Step 3: (S)-3-Hydroxyhexadecanoyl-CoA <=> 3-Oxopalmitoyl-CoA. (S)-3-Hydroxyhexadecanoyl-CoA + NAD+ <=> 3-Oxopalmitoyl-CoA + NADH + H+ (R04737, EC 1.1.1.35). Catalysed by 3-hydroxyacyl-CoA dehydrogenase / enoyl-CoA hydratase / 3-hydroxybutyryl-CoA epimerase: J7W19_27095.
Step 4: 3-Oxopalmitoyl-CoA <=> Tetradecanoyl-CoA + Acetyl-CoA. Tetradecanoyl-CoA + Acetyl-CoA <=> CoA + 3-Oxopalmitoyl-CoA (R03991, EC 2.3.1.16). Catalysed by acetyl-CoA acyltransferase: J7W19_24980.
Step 5: Tetradecanoyl-CoA <=> trans-Tetradec-2-enoyl-CoA. Tetradecanoyl-CoA + FAD <=> trans-Tetradec-2-enoyl-CoA + FADH2 (R03990, EC 1.3.8.7, 1.3.8.8). Catalysed by acyl-CoA dehydrogenase: J7W19_00745, J7W19_14410; long-chain-acyl-CoA dehydrogenase: J7W19_11345, J7W19_27085.
Step 6: trans-Tetradec-2-enoyl-CoA <=> (S)-3-Hydroxytetradecanoyl-CoA. (S)-3-Hydroxytetradecanoyl-CoA <=> trans-Tetradec-2-enoyl-CoA + H2O (R04740, EC 4.2.1.17). Catalysed by enoyl-CoA hydratase: J7W19_22690, J7W19_27720; 3-hydroxyacyl-CoA dehydrogenase / enoyl-CoA hydratase / 3-hydroxybutyryl-CoA epimerase: J7W19_27095.
Step 7: (S)-3-Hydroxytetradecanoyl-CoA <=> 3-Oxotetradecanoyl-CoA. (S)-3-Hydroxytetradecanoyl-CoA + NAD+ <=> 3-Oxotetradecanoyl-CoA + NADH (R04739, EC 1.1.1.35). Catalysed by 3-hydroxyacyl-CoA dehydrogenase / enoyl-CoA hydratase / 3-hydroxybutyryl-CoA epimerase: J7W19_27095.
Step 8: 3-Oxotetradecanoyl-CoA <=> Lauroyl-CoA + Acetyl-CoA. Lauroyl-CoA + Acetyl-CoA <=> CoA + 3-Oxotetradecanoyl-CoA (R03858, EC 2.3.1.16). Catalysed by acetyl-CoA acyltransferase: J7W19_24980.
Step 9: Lauroyl-CoA <=> 2-trans-Dodecenoyl-CoA. Lauroyl-CoA + FAD <=> 2-trans-Dodecenoyl-CoA + FADH2 (R03857, EC 1.3.8.7, 1.3.8.8). Catalysed by acyl-CoA dehydrogenase: J7W19_00745, J7W19_14410; long-chain-acyl-CoA dehydrogenase: J7W19_11345, J7W19_27085.
Step 10: 2-trans-Dodecenoyl-CoA <=> (S)-3-Hydroxydodecanoyl-CoA. (S)-3-Hydroxydodecanoyl-CoA <=> 2-trans-Dodecenoyl-CoA + H2O (R04170, EC 4.2.1.17). Catalysed by enoyl-CoA hydratase: J7W19_22690, J7W19_27720; 3-hydroxyacyl-CoA dehydrogenase / enoyl-CoA hydratase / 3-hydroxybutyryl-CoA epimerase: J7W19_27095.
Step 11: (S)-3-Hydroxydodecanoyl-CoA <=> 3-Oxododecanoyl-CoA. (S)-3-Hydroxydodecanoyl-CoA + NAD+ <=> 3-Oxododecanoyl-CoA + NADH + H+ (R04741, EC 1.1.1.35). Catalysed by 3-hydroxyacyl-CoA dehydrogenase / enoyl-CoA hydratase / 3-hydroxybutyryl-CoA epimerase: J7W19_27095.
Step 12: 3-Oxododecanoyl-CoA <=> Decanoyl-CoA + Acetyl-CoA. Decanoyl-CoA + Acetyl-CoA <=> CoA + 3-Oxododecanoyl-CoA (R04742, EC 2.3.1.16). Catalysed by acetyl-CoA acyltransferase: J7W19_24980.
Step 13: Decanoyl-CoA <=> trans-Dec-2-enoyl-CoA. Decanoyl-CoA + FAD <=> trans-Dec-2-enoyl-CoA + FADH2 (R04754, EC 1.3.8.7, 1.3.8.8). Catalysed by acyl-CoA dehydrogenase: J7W19_00745, J7W19_14410; long-chain-acyl-CoA dehydrogenase: J7W19_11345, J7W19_27085.
Step 14: trans-Dec-2-enoyl-CoA <=> (S)-Hydroxydecanoyl-CoA. (S)-Hydroxydecanoyl-CoA <=> trans-Dec-2-enoyl-CoA + H2O (R04744, EC 4.2.1.17). Catalysed by enoyl-CoA hydratase: J7W19_22690, J7W19_27720; 3-hydroxyacyl-CoA dehydrogenase / enoyl-CoA hydratase / 3-hydroxybutyryl-CoA epimerase: J7W19_27095.
Step 15: (S)-Hydroxydecanoyl-CoA <=> 3-Oxodecanoyl-CoA. Reaction R04743.
Step 16: 3-Oxodecanoyl-CoA <=> Octanoyl-CoA + Acetyl-CoA. Octanoyl-CoA + Acetyl-CoA <=> CoA + 3-Oxodecanoyl-CoA (R03778, EC 2.3.1.16). Catalysed by acetyl-CoA acyltransferase: J7W19_24980.
Step 17: Octanoyl-CoA <=> trans-Oct-2-enoyl-CoA. Octanoyl-CoA + FAD <=> trans-Oct-2-enoyl-CoA + FADH2 (R03777, EC 1.3.8.7, 1.3.8.8). Catalysed by acyl-CoA dehydrogenase: J7W19_00745, J7W19_14410; long-chain-acyl-CoA dehydrogenase: J7W19_11345, J7W19_27085.
Step 18: trans-Oct-2-enoyl-CoA <=> (S)-3-Hydroxyoctanoyl-CoA. (S)-3-Hydroxyoctanoyl-CoA <=> trans-Oct-2-enoyl-CoA + H2O (R04746, EC 4.2.1.17). Catalysed by enoyl-CoA hydratase: J7W19_22690, J7W19_27720; 3-hydroxyacyl-CoA dehydrogenase / enoyl-CoA hydratase / 3-hydroxybutyryl-CoA epimerase: J7W19_27095.
Step 19: (S)-3-Hydroxyoctanoyl-CoA <=> 3-Oxooctanoyl-CoA. (S)-3-Hydroxyoctanoyl-CoA + NAD+ <=> 3-Oxooctanoyl-CoA + NADH + H+ (R04745, EC 1.1.1.35). Catalysed by 3-hydroxyacyl-CoA dehydrogenase / enoyl-CoA hydratase / 3-hydroxybutyryl-CoA epimerase: J7W19_27095.
Step 20: 3-Oxooctanoyl-CoA <=> Hexanoyl-CoA + Acetyl-CoA. Hexanoyl-CoA + Acetyl-CoA <=> CoA + 3-Oxooctanoyl-CoA (R04747, EC 2.3.1.16). Catalysed by acetyl-CoA acyltransferase: J7W19_24980.
Step 21: Hexanoyl-CoA <=> trans-Hex-2-enoyl-CoA. Hexanoyl-CoA + FAD <=> trans-Hex-2-enoyl-CoA + FADH2 (R04751, EC 1.3.8.7, 1.3.8.8). Catalysed by acyl-CoA dehydrogenase: J7W19_00745, J7W19_14410; long-chain-acyl-CoA dehydrogenase: J7W19_11345, J7W19_27085.
Step 22: trans-Hex-2-enoyl-CoA <=> (S)-Hydroxyhexanoyl-CoA. (S)-Hydroxyhexanoyl-CoA <=> trans-Hex-2-enoyl-CoA + H2O (R04749, EC 4.2.1.17). Catalysed by enoyl-CoA hydratase: J7W19_22690, J7W19_27720; 3-hydroxyacyl-CoA dehydrogenase / enoyl-CoA hydratase / 3-hydroxybutyryl-CoA epimerase: J7W19_27095.
Step 23: (S)-Hydroxyhexanoyl-CoA <=> 3-Oxohexanoyl-CoA. (S)-Hydroxyhexanoyl-CoA + NAD+ <=> 3-Oxohexanoyl-CoA + NADH + H+ (R04748, EC 1.1.1.35). Catalysed by 3-hydroxyacyl-CoA dehydrogenase / enoyl-CoA hydratase / 3-hydroxybutyryl-CoA epimerase: J7W19_27095.
Step 24: 3-Oxohexanoyl-CoA <=> Butanoyl-CoA + Acetyl-CoA. Acetyl-CoA + Butanoyl-CoA <=> CoA + 3-Oxohexanoyl-CoA (R01177, EC 2.3.1.16, 2.3.1.9). Catalysed by acetyl-CoA C-acetyltransferase: J7W19_12535, J7W19_22385, J7W19_27090; acetyl-CoA acyltransferase: J7W19_24980.
Step 25: Butanoyl-CoA <=> Crotonoyl-CoA. Butanoyl-CoA + FAD <=> FADH2 + Crotonoyl-CoA (R01175, EC 1.3.8.7). Catalysed by acyl-CoA dehydrogenase: J7W19_00745, J7W19_14410.
Step 26: Crotonoyl-CoA <=> (S)-3-Hydroxybutanoyl-CoA. (S)-3-Hydroxybutanoyl-CoA <=> Crotonoyl-CoA + H2O (R03026, EC 4.2.1.17). Catalysed by enoyl-CoA hydratase: J7W19_22690, J7W19_27720; 3-hydroxyacyl-CoA dehydrogenase / enoyl-CoA hydratase / 3-hydroxybutyryl-CoA epimerase: J7W19_27095.
Step 27: (S)-3-Hydroxybutanoyl-CoA <=> Acetoacetyl-CoA. (S)-3-Hydroxybutanoyl-CoA + NAD+ <=> Acetoacetyl-CoA + NADH + H+ (R01975, EC 1.1.1.35). Catalysed by 3-hydroxyacyl-CoA dehydrogenase / enoyl-CoA hydratase / 3-hydroxybutyryl-CoA epimerase: J7W19_27095.
Step 28: Acetoacetyl-CoA <=> Acetyl-CoA. 2 Acetyl-CoA <=> CoA + Acetoacetyl-CoA (R00238, EC 2.3.1.16, 2.3.1.9). Catalysed by acetyl-CoA C-acetyltransferase: J7W19_12535, J7W19_22385, J7W19_27090; acetyl-CoA acyltransferase: J7W19_24980.

Tetrahydrofolate biosynthesis, GTP => THF (module M00126, complete in this genome):
Step 1: GTP <=> Formamidopyrimidine nucleoside triphosphate. GTP + H2O <=> Formamidopyrimidine nucleoside triphosphate (R00428, EC 3.5.4.16). Catalysed by GTP cyclohydrolase IA: folE (J7W19_17990).
Step 2: Formamidopyrimidine nucleoside triphosphate <=> 2,5-Diaminopyrimidine nucleoside triphosphate. Formamidopyrimidine nucleoside triphosphate + H2O <=> 2,5-Diaminopyrimidine nucleoside triphosphate + Formate (R05046, EC 3.5.4.16). Catalysed by GTP cyclohydrolase IA: folE.
Step 3: 2,5-Diaminopyrimidine nucleoside triphosphate <=> 2,5-Diamino-6-(5'-triphosphoryl-3',4'-trihydroxy-2'-oxopentyl)-amino-4-oxopyrimidine (R05048, EC 3.5.4.16). Catalysed by GTP cyclohydrolase IA: folE.
Step 4: 2,5-Diamino-6-(5'-triphosphoryl-3',4'-trihydroxy-2'-oxopentyl)-amino-4-oxopyrimidine <=> 7,8-Dihydroneopterin 3'-triphosphate. 7,8-Dihydroneopterin 3'-triphosphate + H2O <=> 2,5-Diamino-6-(5'-triphosphoryl-3',4'-trihydroxy-2'-oxopentyl)-amino-4-oxopyrimidine (R04639, EC 3.5.4.16). Catalysed by GTP cyclohydrolase IA: folE.
Step 5: 7,8-Dihydroneopterin 3'-triphosphate <=> Dihydroneopterin phosphate. Reaction R04638.
Step 6: Dihydroneopterin phosphate <=> 7,8-Dihydroneopterin. Reaction R04621.
  Alternative to steps 5-6: 7,8-Dihydroneopterin 3'-triphosphate <=> 7,8-Dihydroneopterin. 7,8-Dihydroneopterin 3'-triphosphate + 3 H2O <=> 7,8-Dihydroneopterin + 3 Orthophosphate (R04620, EC 3.1.3.1). Catalysed by alkaline phosphatase D: J7W19_08060, J7W19_25475.
Step 7: 7,8-Dihydroneopterin <=> 6-(Hydroxymethyl)-7,8-dihydropterin. 7,8-Dihydroneopterin <=> Glycolaldehyde + 6-(Hydroxymethyl)-7,8-dihydropterin (R03504, EC 4.1.2.25). Catalysed by 7,8-dihydroneopterin aldolase/epimerase/oxygenase: folB (J7W19_18015).
Step 8: 6-(Hydroxymethyl)-7,8-dihydropterin <=> 6-Hydroxymethyl-7,8-dihydropterin diphosphate. ATP + 6-(Hydroxymethyl)-7,8-dihydropterin <=> AMP + 6-Hydroxymethyl-7,8-dihydropterin diphosphate (R03503, EC 2.7.6.3). Catalysed by 2-amino-4-hydroxy-6-hydroxymethyldihydropteridine diphosphokinase: folK (J7W19_18020).
Step 9: From the product of step 7: 6-(Hydroxymethyl)-7,8-dihydropterin <=> Dihydropteroate. 6-(Hydroxymethyl)-7,8-dihydropterin + 4-Aminobenzoate <=> Dihydropteroate + H2O (R03066, EC 2.5.1.15). Catalysed by dihydropteroate synthase: folP (J7W19_18005).
Step 10: From the product of step 8: 6-Hydroxymethyl-7,8-dihydropterin diphosphate <=> Dihydropteroate. 6-Hydroxymethyl-7,8-dihydropterin diphosphate + 4-Aminobenzoate <=> Diphosphate + Dihydropteroate (R03067, EC 2.5.1.15). Catalysed by dihydropteroate synthase: folP.
Step 11: Dihydropteroate <=> Dihydrofolate. ATP + Dihydropteroate + L-Glutamate <=> ADP + Orthophosphate + Dihydrofolate (R02237, EC 6.3.2.12, 6.3.2.17). Catalysed by dihydrofolate synthase / folylpolyglutamate synthase: J7W19_10590.
Step 12: Dihydrofolate <=> Tetrahydrofolate. Tetrahydrofolate + NAD+ <=> Dihydrofolate + NADH + H+ (R00936, EC 1.5.1.3). Catalysed by dihydrofolate reductase: J7W19_25430. Alternatively: Tetrahydrofolate + NADP+ <=> Dihydrofolate + NADPH + H+ (R00939, EC 1.5.1.3). Catalysed by dihydrofolate reductase: J7W19_25430.

Pentose phosphate pathway (Pentose phosphate cycle) (module M00004, complete in this genome):
Step 1: beta-D-Glucose 6-phosphate <=> D-Glucono-1,5-lactone 6-phosphate. beta-D-Glucose 6-phosphate + NADP+ <=> D-Glucono-1,5-lactone 6-phosphate + NADPH + H+ (R02736, EC 1.1.1.363, 1.1.1.49). Catalysed by glucose-6-phosphate 1-dehydrogenase: J7W19_07490. Alternatively: beta-D-Glucose 6-phosphate + NAD+ <=> D-Glucono-1,5-lactone 6-phosphate + NADH + H+ (R10907, EC 1.1.1.363). Catalysed by glucose-6-phosphate 1-dehydrogenase: J7W19_07490.
Step 2: D-Glucono-1,5-lactone 6-phosphate <=> 6-Phospho-D-gluconate. D-Glucono-1,5-lactone 6-phosphate + H2O <=> 6-Phospho-D-gluconate (R02035, EC 3.1.1.31). Catalysed by 6-phosphogluconolactonase: pgl (J7W19_07500).
Step 3: 6-Phospho-D-gluconate <=> D-Ribulose 5-phosphate. 6-Phospho-D-gluconate + NADP+ <=> D-Ribulose 5-phosphate + CO2 + NADPH + H+ (R01528, EC 1.1.1.44). Catalysed by 6-phosphogluconate dehydrogenase: gnd (J7W19_16085). Alternatively: 6-Phospho-D-gluconate + NAD+ <=> D-Ribulose 5-phosphate + CO2 + NADH + H+ (R10221, EC 1.1.1.343). Catalysed by 6-phosphogluconate dehydrogenase: gnd.
Step 4: D-Ribulose 5-phosphate <=> D-Xylulose 5-phosphate (R01529, EC 5.1.3.1). Catalysed by ribulose-phosphate 3-epimerase: rpe (J7W19_04855).
Step 5: From the product of step 3: D-Ribulose 5-phosphate <=> D-Ribose 5-phosphate. D-Ribose 5-phosphate <=> D-Ribulose 5-phosphate (R01056, EC 5.3.1.6). Catalysed by ribose 5-phosphate isomerase B: J7W19_10700.
Step 6: D-Ribose 5-phosphate + D-Xylulose 5-phosphate <=> Sedoheptulose 7-phosphate + D-Glyceraldehyde 3-phosphate. Sedoheptulose 7-phosphate + D-Glyceraldehyde 3-phosphate <=> D-Ribose 5-phosphate + D-Xylulose 5-phosphate (R01641, EC 2.2.1.1). Catalysed by transketolase: J7W19_07480.
Step 7: Sedoheptulose 7-phosphate + D-Glyceraldehyde 3-phosphate <=> D-Erythrose 4-phosphate + D-Fructose 6-phosphate (R08575, EC 2.2.1.2). Catalysed by transaldolase: tal (J7W19_07485), J7W19_24635.
Step 8: D-Erythrose 4-phosphate + D-Xylulose 5-phosphate <=> D-Fructose 6-phosphate + D-Glyceraldehyde 3-phosphate. D-Fructose 6-phosphate + D-Glyceraldehyde 3-phosphate <=> D-Erythrose 4-phosphate + D-Xylulose 5-phosphate (R01067, EC 2.2.1.1). Catalysed by transketolase: J7W19_07480.
Step 9: D-Fructose 6-phosphate <=> alpha-D-Glucose 6-phosphate. alpha-D-Glucose 6-phosphate <=> D-Fructose 6-phosphate (R13199, EC 5.3.1.9). Catalysed by glucose-6-phosphate isomerase: pgi (J7W19_07505).
Step 10: alpha-D-Glucose 6-phosphate <=> beta-D-Glucose 6-phosphate (R02739, EC 5.3.1.9). Catalysed by glucose-6-phosphate isomerase: pgi.

Valine/isoleucine biosynthesis, pyruvate => valine / 2-oxobutanoate => isoleucine (module M00019, complete in this genome):
Step 1: Pyruvate <=> (S)-2-Acetolactate. (S)-2-Acetolactate + CO2 <=> 2 Pyruvate (R00226, EC 2.2.1.6). Catalysed by acetolactate synthase I/II/III large subunit: J7W19_17095, J7W19_23015; acetolactate synthase I/III small subunit: ilvN (J7W19_23020).
Step 2: (S)-2-Acetolactate <=> 3-Hydroxy-3-methyl-2-oxobutanoic acid (R05071, EC 1.1.1.86). Catalysed by ketol-acid reductoisomerase: ilvC (J7W19_23025), J7W19_30320.
Step 3: 3-Hydroxy-3-methyl-2-oxobutanoic acid => (R)-2,3-Dihydroxy-3-methylbutanoate. (R)-2,3-Dihydroxy-3-methylbutanoate + NADP+ <=> 3-Hydroxy-3-methyl-2-oxobutanoic acid + NADPH + H+ (R04440, EC 1.1.1.86). Catalysed by ketol-acid reductoisomerase: ilvC, J7W19_30320.
  Alternative to steps 2-3: (S)-2-Acetolactate => (R)-2,3-Dihydroxy-3-methylbutanoate. (R)-2,3-Dihydroxy-3-methylbutanoate + NADP+ <=> (S)-2-Acetolactate + NADPH + H+ (R04439, EC 1.1.1.86). Catalysed by ketol-acid reductoisomerase: ilvC, J7W19_30320.
Step 4: (R)-2,3-Dihydroxy-3-methylbutanoate <=> 3-Methyl-2-oxobutanoic acid. (R)-2,3-Dihydroxy-3-methylbutanoate <=> 3-Methyl-2-oxobutanoic acid + H2O (R04441, EC 4.2.1.9). Catalysed by dihydroxy-acid dehydratase: ilvD (J7W19_18250).
Step 5: 3-Methyl-2-oxobutanoic acid <=> L-Valine. L-Valine + 2-Oxoglutarate <=> 3-Methyl-2-oxobutanoic acid + L-Glutamate (R01214, EC 2.6.1.42). Catalysed by branched-chain amino acid aminotransferase: J7W19_01950, J7W19_05225, J7W19_23155.
Step 6: New starting compound: 2-Oxobutanoate <=> (S)-2-Aceto-2-hydroxybutanoate. Pyruvate + 2-Oxobutanoate <=> (S)-2-Aceto-2-hydroxybutanoate + CO2 (R08648, EC 2.2.1.6). Catalysed by acetolactate synthase I/II/III large subunit: J7W19_17095, J7W19_23015; acetolactate synthase I/III small subunit: ilvN.
Step 7: (S)-2-Aceto-2-hydroxybutanoate <=> (R)-3-Hydroxy-3-methyl-2-oxopentanoate (R05069, EC 1.1.1.86). Catalysed by ketol-acid reductoisomerase: ilvC, J7W19_30320.
Step 8: (R)-3-Hydroxy-3-methyl-2-oxopentanoate => (R)-2,3-Dihydroxy-3-methylpentanoate. (R)-2,3-Dihydroxy-3-methylpentanoate + NADP+ <=> (R)-3-Hydroxy-3-methyl-2-oxopentanoate + NADPH + H+ (R05068, EC 1.1.1.86). Catalysed by ketol-acid reductoisomerase: ilvC, J7W19_30320.
Step 9: (R)-2,3-Dihydroxy-3-methylpentanoate <=> (S)-3-Methyl-2-oxopentanoic acid. (R)-2,3-Dihydroxy-3-methylpentanoate <=> (S)-3-Methyl-2-oxopentanoic acid + H2O (R05070, EC 4.2.1.9). Catalysed by dihydroxy-acid dehydratase: ilvD.
Step 10: (S)-3-Methyl-2-oxopentanoic acid <=> L-Isoleucine. L-Isoleucine + 2-Oxoglutarate <=> (S)-3-Methyl-2-oxopentanoic acid + L-Glutamate (R02199, EC 2.6.1.42). Catalysed by branched-chain amino acid aminotransferase: J7W19_01950, J7W19_05225, J7W19_23155.

De novo purine biosynthesis, PRPP + glutamine => IMP (module M00048, complete in this genome):
Step 1: 5-Phospho-alpha-D-ribose 1-diphosphate + L-Glutamine <=> 5-Phosphoribosylamine. 5-Phosphoribosylamine + Diphosphate + L-Glutamate <=> L-Glutamine + 5-Phospho-alpha-D-ribose 1-diphosphate + H2O (R01072, EC 2.4.2.14). Catalysed by amidophosphoribosyltransferase: J7W19_15040.
Step 2: 5-Phosphoribosylamine <=> 5'-Phosphoribosylglycinamide. ATP + 5-Phosphoribosylamine + Glycine <=> ADP + Orthophosphate + 5'-Phosphoribosylglycinamide (R04144, EC 6.3.4.13). Catalysed by phosphoribosylamine---glycine ligase: purD (J7W19_15145).
Step 3: 5'-Phosphoribosylglycinamide <=> 5'-Phosphoribosyl-N-formylglycinamide. 10-Formyltetrahydrofolate + 5'-Phosphoribosylglycinamide <=> Tetrahydrofolate + 5'-Phosphoribosyl-N-formylglycinamide (R04325, EC 2.1.2.2). Catalysed by phosphoribosylglycinamide formyltransferase 1: J7W19_19725.
Step 4: 5'-Phosphoribosyl-N-formylglycinamide <=> 2-(Formamido)-N1-(5'-phosphoribosyl)acetamidine. ATP + 5'-Phosphoribosyl-N-formylglycinamide + L-Glutamine + H2O <=> ADP + Orthophosphate + 2-(Formamido)-N1-(5'-phosphoribosyl)acetamidine + L-Glutamate (R04463, EC 6.3.5.3). Catalysed by phosphoribosylformylglycinamidine synthase subunit PurS: purS (J7W19_15070); phosphoribosylformylglycinamidine synthase subunit PurQ / glutaminase: purQ (J7W19_15065); phosphoribosylformylglycinamidine synthase subunit PurL: purL (J7W19_15060).
Step 5: 2-(Formamido)-N1-(5'-phosphoribosyl)acetamidine <=> Aminoimidazole ribotide. ATP + 2-(Formamido)-N1-(5'-phosphoribosyl)acetamidine <=> ADP + Orthophosphate + Aminoimidazole ribotide (R04208, EC 6.3.3.1). Catalysed by phosphoribosylformylglycinamidine cyclo-ligase: J7W19_15035.
Step 6: Aminoimidazole ribotide <=> 5-Carboxyamino-1-(5-phospho-D-ribosyl)imidazole. ATP + Aminoimidazole ribotide + HCO3- <=> ADP + Orthophosphate + 5-Carboxyamino-1-(5-phospho-D-ribosyl)imidazole (R07404, EC 6.3.4.18). Catalysed by 5-(carboxyamino)imidazole ribonucleotide synthase: J7W19_12425.
Step 7: 5-Carboxyamino-1-(5-phospho-D-ribosyl)imidazole <=> 1-(5-Phospho-D-ribosyl)-5-amino-4-imidazolecarboxylate (R07405, EC 5.4.99.18). Catalysed by 5-(carboxyamino)imidazole ribonucleotide mutase: purE (J7W19_12420).
Step 8: 1-(5-Phospho-D-ribosyl)-5-amino-4-imidazolecarboxylate <=> 1-(5'-Phosphoribosyl)-5-amino-4-(N-succinocarboxamide)-imidazole. ATP + 1-(5-Phospho-D-ribosyl)-5-amino-4-imidazolecarboxylate + L-Aspartate <=> ADP + Orthophosphate + 1-(5'-Phosphoribosyl)-5-amino-4-(N-succinocarboxamide)-imidazole (R04591, EC 6.3.2.6). Catalysed by phosphoribosylaminoimidazole-succinocarboxamide synthase: J7W19_15125.
Step 9: 1-(5'-Phosphoribosyl)-5-amino-4-(N-succinocarboxamide)-imidazole <=> 1-(5'-Phosphoribosyl)-5-amino-4-imidazolecarboxamide. 1-(5'-Phosphoribosyl)-5-amino-4-(N-succinocarboxamide)-imidazole <=> Fumarate + 1-(5'-Phosphoribosyl)-5-amino-4-imidazolecarboxamide (R04559, EC 4.3.2.2). Catalysed by adenylosuccinate lyase: J7W19_30215.
Step 10: 1-(5'-Phosphoribosyl)-5-amino-4-imidazolecarboxamide <=> 1-(5'-Phosphoribosyl)-5-formamido-4-imidazolecarboxamide. 10-Formyltetrahydrofolate + 1-(5'-Phosphoribosyl)-5-amino-4-imidazolecarboxamide <=> Tetrahydrofolate + 1-(5'-Phosphoribosyl)-5-formamido-4-imidazolecarboxamide (R04560, EC 2.1.2.3). Catalysed by phosphoribosylaminoimidazolecarboxamide formyltransferase / IMP cyclohydrolase: purH (J7W19_19730).
Step 11: 1-(5'-Phosphoribosyl)-5-formamido-4-imidazolecarboxamide <=> IMP. IMP + H2O <=> 1-(5'-Phosphoribosyl)-5-formamido-4-imidazolecarboxamide (R01127, EC 3.5.4.10). Catalysed by phosphoribosylaminoimidazolecarboxamide formyltransferase / IMP cyclohydrolase: purH.

Glycolysis (Embden-Meyerhof pathway), glucose => pyruvate (module M00001, complete in this genome):
Step 1: alpha-D-Glucose <=> alpha-D-Glucose 6-phosphate. ATP + alpha-D-Glucose <=> ADP + alpha-D-Glucose 6-phosphate (R01786, EC 2.7.1.2). Catalysed by glucokinase: J7W19_03700, J7W19_08390, J7W19_18920, J7W19_25830. Alternatively: Polyphosphate + alpha-D-Glucose <=> Polyphosphate + alpha-D-Glucose 6-phosphate (R02189, EC 2.7.1.63). Catalysed by polyphosphate glucokinase: J7W19_20795.
Step 2: alpha-D-Glucose 6-phosphate <=> D-Fructose 6-phosphate. Reaction R13199 (pgi), as in step 9 of module M00004.
Step 3: D-Fructose 6-phosphate <=> D-Fructose 1,6-bisphosphate. ATP + D-Fructose 6-phosphate <=> ADP + D-Fructose 1,6-bisphosphate (R00756, EC 2.7.1.11). Catalysed by ATP-dependent phosphofructokinase / diphosphate-dependent phosphofructokinase: J7W19_08355, J7W19_22495, J7W19_30475.
Step 4: D-Fructose 1,6-bisphosphate <=> Glycerone phosphate + D-Glyceraldehyde 3-phosphate (R01068, EC 4.1.2.13). Catalysed by fructose-bisphosphate aldolase, class II: fbaA (J7W19_15230), J7W19_18905.
Step 5: Glycerone phosphate <=> D-Glyceraldehyde 3-phosphate. D-Glyceraldehyde 3-phosphate <=> Glycerone phosphate (R01015, EC 5.3.1.1). Catalysed by triosephosphate isomerase (TIM): J7W19_07520.
Step 6: D-Glyceraldehyde 3-phosphate <=> 3-Phospho-D-glyceroyl phosphate. D-Glyceraldehyde 3-phosphate + Orthophosphate + NAD+ <=> 3-Phospho-D-glyceroyl phosphate + NADH + H+ (R01061, EC 1.2.1.12). Catalysed by glyceraldehyde 3-phosphate dehydrogenase (phosphorylating): gap (J7W19_07530), J7W19_27980.
Step 7: 3-Phospho-D-glyceroyl phosphate <=> 3-Phospho-D-glycerate. ATP + 3-Phospho-D-glycerate <=> ADP + 3-Phospho-D-glyceroyl phosphate (R01512, EC 2.7.2.3). Catalysed by phosphoglycerate kinase: J7W19_07525.
Step 8: 3-Phospho-D-glycerate <=> 2-Phospho-D-glycerate. 2-Phospho-D-glycerate <=> 3-Phospho-D-glycerate (R01518, EC 5.4.2.11). Catalysed by 2,3-bisphosphoglycerate-dependent phosphoglycerate mutase: J7W19_18715.
Step 9: 2-Phospho-D-glycerate <=> Phosphoenolpyruvate. 2-Phospho-D-glycerate <=> Phosphoenolpyruvate + H2O (R00658, EC 4.2.1.11). Catalysed by enolase 1/2/3: eno (J7W19_12675).
Step 10: Phosphoenolpyruvate <=> Pyruvate. ATP + Pyruvate <=> ADP + Phosphoenolpyruvate (R00200, EC 2.7.1.40). Catalysed by pyruvate kinase: pyk (J7W19_07735), pyk (J7W19_22480).

Histidine biosynthesis, PRPP => histidine (module M00026, complete in this genome):
Step 1: 5-Phospho-alpha-D-ribose 1-diphosphate <=> 1-(5-Phospho-D-ribosyl)-ATP. 1-(5-Phospho-D-ribosyl)-ATP + Diphosphate <=> ATP + 5-Phospho-alpha-D-ribose 1-diphosphate (R01071, EC 2.4.2.17). Catalysed by ATP phosphoribosyltransferase: J7W19_04735.
Step 2: 1-(5-Phospho-D-ribosyl)-ATP <=> Phosphoribosyl-AMP. 1-(5-Phospho-D-ribosyl)-ATP + H2O <=> Phosphoribosyl-AMP + Diphosphate (R04035, EC 3.6.1.31). Catalysed by phosphoribosyl-ATP pyrophosphohydrolase: J7W19_04740.
Step 3: Phosphoribosyl-AMP <=> 5-(5-Phospho-D-ribosylaminoformimino)-1-(5-phosphoribosyl)-imidazole-4-carboxamide. Phosphoribosyl-AMP + H2O <=> 5-(5-Phospho-D-ribosylaminoformimino)-1-(5-phosphoribosyl)-imidazole-4-carboxamide (R04037, EC 3.5.4.19). Catalysed by phosphoribosyl-AMP cyclohydrolase: hisI (J7W19_07940).
Step 4: 5-(5-Phospho-D-ribosylaminoformimino)-1-(5-phosphoribosyl)-imidazole-4-carboxamide <=> N-(5'-Phospho-D-1'-ribulosylformimino)-5-amino-1-(5''-phospho-D-ribosyl)-4-imidazolecarboxamide (R04640, EC 5.3.1.16). Catalysed by phosphoribosyl isomerase A: priA (J7W19_07965).
Step 5: N-(5'-Phospho-D-1'-ribulosylformimino)-5-amino-1-(5''-phospho-D-ribosyl)-4-imidazolecarboxamide <=> D-erythro-1-(Imidazol-4-yl)glycerol 3-phosphate. N-(5'-Phospho-D-1'-ribulosylformimino)-5-amino-1-(5''-phospho-D-ribosyl)-4-imidazolecarboxamide + L-Glutamine <=> D-erythro-1-(Imidazol-4-yl)glycerol 3-phosphate + 1-(5'-Phosphoribosyl)-5-amino-4-imidazolecarboxamide + L-Glutamate (R04558, EC 4.3.2.10). Catalysed by imidazole glycerol-phosphate synthase subunit HisF: hisF (J7W19_07955); imidazole glycerol-phosphate synthase subunit HisH: hisH (J7W19_07970).
Step 6: D-erythro-1-(Imidazol-4-yl)glycerol 3-phosphate <=> 3-(Imidazol-4-yl)-2-oxopropyl phosphate. D-erythro-1-(Imidazol-4-yl)glycerol 3-phosphate <=> 3-(Imidazol-4-yl)-2-oxopropyl phosphate + H2O (R03457, EC 4.2.1.19). Catalysed by imidazoleglycerol-phosphate dehydratase: hisB (J7W19_07980).
Step 7: 3-(Imidazol-4-yl)-2-oxopropyl phosphate <=> L-Histidinol phosphate. L-Histidinol phosphate + 2-Oxoglutarate <=> 3-(Imidazol-4-yl)-2-oxopropyl phosphate + L-Glutamate (R03243, EC 2.6.1.9). Catalysed by histidinol-phosphate aminotransferase: J7W19_07180, J7W19_07985, hisC (J7W19_16530), J7W19_17105.
Step 8: L-Histidinol phosphate <=> L-Histidinol. L-Histidinol phosphate + H2O <=> L-Histidinol + Orthophosphate (R03013, EC 3.1.3.15). Catalysed by histidinol-phosphatase: hisN (J7W19_21540).
Step 9: L-Histidinol <=> L-Histidinal. L-Histidinol + NAD+ <=> L-Histidinal + NADH + H+ (R03012, EC 1.1.1.23). Catalysed by histidinol dehydrogenase: hisD (J7W19_07990).
Step 10: L-Histidinal <=> L-Histidine. L-Histidinal + H2O + NAD+ <=> L-Histidine + NADH + H+ (R01163, EC 1.1.1.23). Catalysed by histidinol dehydrogenase: hisD.

Lysine biosynthesis, succinyl-DAP pathway, aspartate => lysine (module M00016, complete in this genome):
Step 1: L-Aspartate <=> 4-Phospho-L-aspartate. ATP + L-Aspartate <=> ADP + 4-Phospho-L-aspartate (R00480, EC 2.7.2.4). Catalysed by aspartate kinase: J7W19_17160.
Step 2: 4-Phospho-L-aspartate <=> L-Aspartate 4-semialdehyde. L-Aspartate 4-semialdehyde + Orthophosphate + NADP+ <=> 4-Phospho-L-aspartate + NADPH + H+ (R02291, EC 1.2.1.11). Catalysed by aspartate-semialdehyde dehydrogenase: J7W19_10825.
Step 3: L-Aspartate 4-semialdehyde <=> (2S,4S)-4-Hydroxy-2,3,4,5-tetrahydrodipicolinate. L-Aspartate 4-semialdehyde + Pyruvate <=> (2S,4S)-4-Hydroxy-2,3,4,5-tetrahydrodipicolinate + H2O (R10147, EC 4.3.3.7). Catalysed by 4-hydroxy-tetrahydrodipicolinate synthase: dapA (J7W19_07365), dapA (J7W19_24030), J7W19_27015.
Step 4: (2S,4S)-4-Hydroxy-2,3,4,5-tetrahydrodipicolinate <=> 2,3,4,5-Tetrahydrodipicolinate. 2,3,4,5-Tetrahydrodipicolinate + NAD+ + H2O <=> (2S,4S)-4-Hydroxy-2,3,4,5-tetrahydrodipicolinate + NADH + H+ (R04198, EC 1.17.1.8). Catalysed by 4-hydroxy-tetrahydrodipicolinate reductase: J7W19_24015. Alternatively: 2,3,4,5-Tetrahydrodipicolinate + NADP+ + H2O <=> (2S,4S)-4-Hydroxy-2,3,4,5-tetrahydrodipicolinate + NADPH + H+ (R04199, EC 1.17.1.8). Catalysed by 4-hydroxy-tetrahydrodipicolinate reductase: J7W19_24015.
Step 5: 2,3,4,5-Tetrahydrodipicolinate <=> N-Succinyl-2-L-amino-6-oxoheptanedioate. Succinyl-CoA + 2,3,4,5-Tetrahydrodipicolinate + H2O <=> CoA + N-Succinyl-2-L-amino-6-oxoheptanedioate (R04365, EC 2.3.1.117). Catalysed by 2,3,4,5-tetrahydropyridine-2,6-dicarboxylate N-succinyltransferase: dapD (J7W19_07370).
Step 6: N-Succinyl-2-L-amino-6-oxoheptanedioate <=> N-Succinyl-LL-2,6-diaminoheptanedioate. N-Succinyl-LL-2,6-diaminoheptanedioate + 2-Oxoglutarate <=> N-Succinyl-2-L-amino-6-oxoheptanedioate + L-Glutamate (R04475, EC 2.6.1.17). Catalysed by acetylornithine/N-succinyldiaminopimelate aminotransferase: J7W19_01320, J7W19_05485; N-succinyldiaminopimelate aminotransferase: J7W19_15275.
Step 7: N-Succinyl-LL-2,6-diaminoheptanedioate <=> LL-2,6-Diaminoheptanedioate. N-Succinyl-LL-2,6-diaminoheptanedioate + H2O <=> Succinate + LL-2,6-Diaminoheptanedioate (R02734, EC 3.5.1.18). Catalysed by succinyl-diaminopimelate desuccinylase: J7W19_21120.
Step 8: LL-2,6-Diaminoheptanedioate <=> meso-2,6-Diaminoheptanedioate (R02735, EC 5.1.1.7). Catalysed by diaminopimelate epimerase: J7W19_24245, dapF (J7W19_27280).
Step 9: meso-2,6-Diaminoheptanedioate <=> L-Lysine. meso-2,6-Diaminoheptanedioate <=> L-Lysine + CO2 (R00451, EC 4.1.1.20). Catalysed by diaminopimelate decarboxylase: J7W19_12495, lysA (J7W19_22170), lysA (J7W19_25505), J7W19_30330, J7W19_32105.

Heme biosynthesis, plants and bacteria, glutamate => heme (module M00121, complete in this genome):
Step 1: L-Glutamate <=> L-Glutamyl-tRNA(Glu). tRNA(Glu) + L-Glutamate + ATP <=> L-Glutamyl-tRNA(Glu) + Diphosphate + AMP (R05578, EC 6.1.1.17). Catalysed by glutamyl-tRNA synthetase: J7W19_23265.
Step 2: L-Glutamyl-tRNA(Glu) <=> (S)-4-Amino-5-oxopentanoate. L-Glutamyl-tRNA(Glu) + NADPH + H+ <=> (S)-4-Amino-5-oxopentanoate + tRNA(Glu) + NADP+ (R04109, EC 1.2.1.70). Catalysed by glutamyl-tRNA reductase: J7W19_14695, J7W19_28205.
Step 3: (S)-4-Amino-5-oxopentanoate <=> 5-Aminolevulinate. 5-Aminolevulinate <=> (S)-4-Amino-5-oxopentanoate (R02272, EC 5.4.3.8). Catalysed by glutamate-1-semialdehyde 2,1-aminomutase: hemL (J7W19_14625).
Step 4: 5-Aminolevulinate <=> Porphobilinogen. 2 5-Aminolevulinate <=> Porphobilinogen + 2 H2O (R00036, EC 4.2.1.24). Catalysed by porphobilinogen synthase: hemB (J7W19_14680), hemB (J7W19_28215).
Step 5: Porphobilinogen <=> Hydroxymethylbilane. 4 Porphobilinogen + H2O <=> Hydroxymethylbilane + 4 Ammonia (R00084, EC 2.5.1.61). Catalysed by hydroxymethylbilane synthase: hemC (J7W19_14690), hemC (J7W19_28210).
Step 6: Hydroxymethylbilane <=> Uroporphyrinogen III. Hydroxymethylbilane <=> Uroporphyrinogen III + H2O (R03165, EC 4.2.1.75). Catalysed by uroporphyrinogen-III synthase: J7W19_01620; uroporphyrinogen III methyltransferase / synthase: J7W19_14685.
Step 7: Uroporphyrinogen III <=> Coproporphyrinogen III. Uroporphyrinogen III <=> Coproporphyrinogen III + 4 CO2 (R03197, EC 4.1.1.37). Catalysed by uroporphyrinogen decarboxylase: hemE (J7W19_25000), hemE (J7W19_28195).
Step 8: Coproporphyrinogen III <=> Protoporphyrinogen IX. Coproporphyrinogen III + Oxygen <=> Protoporphyrinogen IX + 2 CO2 + 2 H2O (R03220, EC 1.3.3.3). Catalysed by coproporphyrinogen III oxidase: hemF (J7W19_28200).
